Cardiolipin Biosynthesis CL(i-12:0/a-21:0/a-13:0/a-25:0)[rac] (SMP0423967)

Organism: Mus musculus
Category: Metabolite Pathway / Metabolic

Description
Cardiolipin (CL) is an important component of the inner mitochondrial membrane where it constitutes about 20% of the total lipid composition. It is essential for the optimal function of numerous enzymes that are involved in mitochondrial energy metabolism (Wikipedia). Cardiolipin biosynthesis occurs mainly in the mitochondria, but there also exists an alternative synthesis route for CDP-diacylglycerol that takes place in the endoplasmic reticulum. This second route may supplement this pathway. All membrane-localized enzymes are coloured dark green in the image. First, dihydroxyacetone phosphate (or glycerone phosphate) from glycolysis is used by the cytosolic enzyme glycerol-3-phosphate dehydrogenase [NAD(+)] to synthesize sn-glycerol 3-phosphate. Second, the mitochondrial outer membrane enzyme glycerol-3-phosphate acyltransferase esterifies an acyl-group to the sn-1 position of sn-glycerol 3-phosphate to form 1-acyl-sn-glycerol 3-phosphate (lysophosphatidic acid or LPA). Third, the enzyme 1-acyl-sn-glycerol-3-phosphate acyltransferase converts LPA into phosphatidic acid (PA or 1,2-diacyl-sn-glycerol 3-phosphate) by esterifying an acyl-group to the sn-2 position of the glycerol backbone. PA is then transferred to the inner mitochondrial membrane to continue cardiolipin synthesis. Fourth, magnesium-dependent phosphatidate cytidylyltransferase catalyzes the conversion of PA into CDP-diacylglycerol. Fifth, CDP-diacylglycerol--glycerol-3-phosphate 3-phosphatidyltransferase synthesizes phosphatidylglycerophosphate (PGP). Sixth, phosphatidylglycerophosphatase and protein-tyrosine phosphatase dephosphorylates PGP to form phosphatidylglycerol (PG). Last, cardiolipin synthase catalyzes the synthesis of cardiolipin by transferring a phosphatidyl group from a second CDP-diacylglycerol to PG. It requires a divalent metal cation cofactor.

Reactions among these elements
1. Dihydroxyacetone phosphate + NADH => Glycerol 3-phosphate + NAD; catalysed by Glycerol-3-phosphate dehydrogenase [NAD(+)], cytoplasmic (Gpd1)
2. Isododecanoyl-CoA + Glycerol 3-phosphate => Coenzyme A + LysoPA(i-12:0/0:0); catalysed by Glycerol-3-phosphate acyltransferase
3. LysoPA(i-12:0/0:0) + Anteisoheneicosanoyl-CoA => PA(i-12:0/a-21:0) + Coenzyme A; catalysed by 1-Acyl-sn-glycerol-3-phosphate acyltransferase epsilon
4. Cytidine triphosphate + PA(i-12:0/a-21:0) => Pyrophosphate + CDP-DG(i-12:0/a-21:0); catalysed by Phosphatidate cytidylyltransferase 2
5. CDP-DG(i-12:0/a-21:0) + Glycerol 3-phosphate => PGP(i-12:0/a-21:0) + Cytidine monophosphate; catalysed by CDP-diacylglycerol--glycerol-3-phosphate 3-phosphatidyltransferase, mitochondrial

Proteins
Glycerol-3-phosphate dehydrogenase [NAD(+)], cytoplasmic (Gpd1, P13707); Glycerol-3-phosphate dehydrogenase [NAD(+)], cytoplasmic (Gpd1, Q5DTS5); 1-Acyl-sn-glycerol-3-phosphate acyltransferase epsilon (Agpat5, Q9D1E8); 1-acyl-sn-glycerol-3-phosphate acyltransferase epsilon (Agpat5, Q8CGN6); Phosphatidate cytidylyltransferase 2 (Cds2, Q99L43); Phosphatidate cytidylyltransferase 2 (Cds2, Q6NSU1); CDP-diacylglycerol--glycerol-3-phosphate 3-phosphatidyltransferase, mitochondrial (Pgs1, Q8BHF7); CDP-diacylglycerol--glycerol-3-phosphate 3-phosphatidyltransferase, mitochondrial (Pgs1, Q8R4R7); Phosphatidylglycerophosphatase and protein-tyrosine phosphatase 1 (Ptpmt1, Q66GT5); Phosphatidylglycerophosphatase and protein-tyrosine phosphatase 1 (Ptpmt1, Q9D622); Glycerol-3-phosphate acyltransferase; Cardiolipin synthase

Genes in the diagram
Gpam, Crls1

Metabolites
Anteisoheneicosanoyl-CoA; CDP-DG(a-13:0/a-25:0); CDP-DG(i-12:0/a-21:0); Coenzyme A; Cytidine monophosphate; Cytidine triphosphate; Dihydroxyacetone phosphate; Glycerol 3-phosphate; Hydrogen Ion; Isododecanoyl-CoA; LysoPA(i-12:0/0:0); NAD; NADH; PA(i-12:0/a-21:0); PG(16:0/16:0); PGP(i-12:0/a-21:0); Phosphate; Pyrophosphate; Water

References
PMID 3027100, PMID 3755721, PMID 3015943, PMID 1721057, PMID 16682971, PMID 16141072